One subsystem of Lactobacillus brevis strain DPC 6108 (Tjmoutinho/Lactobacillus), a genome-scale metabolic model of Levilactobacillus brevis: 3 reactions and 2 genes.
The model file names no subsystems; reactions are grouped by the subsystem or pathway that their identifiers have in BiGG, VMH, KEGG or MetaCyc, so a group may be only a fragment of its pathway.

reaction | equation | compartment | EC | gene rule | PMID
(R,R)-Butane-2,3-diol:NAD+ oxidoreductase | NAD + BDOH ⇌ NADH + H+ + ACTN | cytosol | 1.1.1.4 | 1580__SBML_DOTWSBML_DOT__peg_._1190 | -
(R)-Acetoin racemase | ACTN ⇌ (S)-Acetoin | cytosol | 5.1.2.4 | 1580__SBML_DOTWSBML_DOT__peg_._2087 | -
Acetoin:NAD+ oxidoreductase | NAD + ACTN ⇌ NADH + H+ + DTYL | cytosol | 1.1.1.-, 1.1.1.304, 1.1.1.5 | 1580__SBML_DOTWSBML_DOT__peg_._1190 | -

Subsystem: Butanoate metabolism